Gut microbiome atlas model msp_1299: Pantothenate and CoA biosynthesis
Organism: Faecalitalea sp. Marseille-P3755 (metagenomic species pangenome msp_1299)
6 reactions.
The model file names no subsystems; reactions are grouped by the subsystem or pathway that their identifiers have in BiGG, VMH, KEGG or MetaCyc, so a group may be only a fragment of its pathway.

1. ATP:pantothenate 4'-phosphotransferase, EC 2.7.1.33, 2.7.1.34
   ATP + Pantetheine → ADP + Phosphopantetheine  (cytosol)

2. ATP:pantetheine-4'-phosphate adenylyltransferase, EC 2.7.7.3
   ATP + Phosphopantetheine ⇌ PPi + Dephospho-CoA  (cytosol)

3. ATP:dephospho-CoA 3'-phosphotransferase, EC 2.7.1.24
   ATP + Dephospho-CoA → ADP + CoA  (cytosol)

4. ATP:pantothenate 4'-phosphotransferase, EC 2.7.1.33
   ATP + N-Pantothenoylcysteine ⇌ ADP + (R)-4'-Phosphopantothenoyl-L-cysteine  (cytosol)

5. N-[(R)-4'-Phosphopantothenoyl]-L-cysteine carboxy-lyase, EC 4.1.1.36
   H+ + (R)-4'-Phosphopantothenoyl-L-cysteine → CO2 + Phosphopantetheine  (cytosol)

6. ATP:pantothenate 4'-phosphotransferase, EC 2.7.1.33
   ATP + PAN → ADP + 4-phosphopantothenate  (cytosol)